Pathway: Thiamine metabolism - Ectopseudomonas mendocina NK-01
KEGG pathway pmk00730
Organism: Ectopseudomonas mendocina NK-01 (Prokaryotes > Bacteria > other Gammaproteobacteria > Ectopseudomonas)
Projected from a reference pathway through KEGG orthologs, so not all of it need apply to this organism.
Class: Metabolism > Metabolism of cofactors and vitamins

## Thiamine biosynthesis, prokaryotes, AIR (+ DXP/glycine) => TMP/TPP (module M00895, partly present)
1) Sulfur-carrier protein => Adenylyl-[sulfur-carrier protein]. Reaction R07459. No gene is listed for this step.
2) Adenylyl-[sulfur-carrier protein] => Thiocarboxy-[sulfur-carrier protein]. [Enzyme]-S-sulfanylcysteine + Adenylyl-[sulfur-carrier protein] + Reduced acceptor <=> AMP + Thiocarboxy-[sulfur-carrier protein] + [Enzyme]-cysteine + Acceptor (R07461, EC 2.8.1.4). Catalysed by tRNA uracil 4-sulfurtransferase: MDS_4464.
3) New starting compound: Glycine => Iminoglycine. Glycine + Oxygen <=> Iminoglycine + Hydrogen peroxide (R07463, EC 1.4.3.19). Catalysed by glycine oxidase: MDS_1052.
4) 1-Deoxy-D-xylulose 5-phosphate + Iminoglycine + Thiocarboxy-[sulfur-carrier protein] => 2-[(2R,5Z)-2-Carboxy-4-methylthiazol-5(2H)-ylidene]ethyl phosphate. 1-Deoxy-D-xylulose 5-phosphate + Iminoglycine + Thiocarboxy-[sulfur-carrier protein] <=> 2-[(2R,5Z)-2-Carboxy-4-methylthiazol-5(2H)-ylidene]ethyl phosphate + Sulfur-carrier protein + 2 H2O (R10247, EC 2.8.1.10). Catalysed by thiazole synthase: MDS_4494.
5) 2-[(2R,5Z)-2-Carboxy-4-methylthiazol-5(2H)-ylidene]ethyl phosphate => 2-(2-Carboxy-4-methylthiazol-5-yl)ethyl phosphate. Reaction R09977. No gene is listed for this step.
6) New starting compound: Aminoimidazole ribotide => 4-Amino-2-methyl-5-(phosphooxymethyl)pyrimidine. Aminoimidazole ribotide + S-Adenosyl-L-methionine <=> 4-Amino-2-methyl-5-(phosphooxymethyl)pyrimidine + 5'-Deoxyadenosine + L-Methionine + Formate + CO (R03472, EC 4.1.99.17). Catalysed by phosphomethylpyrimidine synthase: MDS_0682.
7) 4-Amino-2-methyl-5-(phosphooxymethyl)pyrimidine => 4-Amino-5-hydroxymethyl-2-methylpyrimidine diphosphate. ATP + 4-Amino-2-methyl-5-(phosphooxymethyl)pyrimidine <=> ADP + 4-Amino-5-hydroxymethyl-2-methylpyrimidine diphosphate (R04509, EC 2.7.4.7). Catalysed by hydroxymethylpyrimidine/phosphomethylpyrimidine kinase: MDS_4077.
8) 4-Amino-5-hydroxymethyl-2-methylpyrimidine diphosphate + 2-(2-Carboxy-4-methylthiazol-5-yl)ethyl phosphate => Thiamin monophosphate. 4-Amino-5-hydroxymethyl-2-methylpyrimidine diphosphate + 2-(2-Carboxy-4-methylthiazol-5-yl)ethyl phosphate <=> Thiamin monophosphate + Diphosphate + CO2 (R10712, EC 2.5.1.3). Catalysed by thiamine-phosphate pyrophosphorylase: MDS_4078.
9) Thiamin monophosphate => Thiamin diphosphate. ATP + Thiamin monophosphate <=> ADP + Thiamin diphosphate (R00617, EC 2.7.4.16). Catalysed by thiamine-monophosphate kinase: MDS_4236.

## Thiamine salvage pathway, HMP/HET => TMP (module M00899, partly present)
1) 5-(2-Hydroxyethyl)-4-methylthiazole => 4-Methyl-5-(2-phosphooxyethyl)thiazole. Reaction R04448. No gene is listed for this step.
2) New starting compound: 4-Amino-5-hydroxymethyl-2-methylpyrimidine => 4-Amino-2-methyl-5-(phosphooxymethyl)pyrimidine. ATP + 4-Amino-5-hydroxymethyl-2-methylpyrimidine <=> ADP + 4-Amino-2-methyl-5-(phosphooxymethyl)pyrimidine (R03471, EC 2.7.1.49). Catalysed by hydroxymethylpyrimidine/phosphomethylpyrimidine kinase: MDS_4077.
3) 4-Amino-2-methyl-5-(phosphooxymethyl)pyrimidine => 4-Amino-5-hydroxymethyl-2-methylpyrimidine diphosphate. Reaction R04509 (MDS_4077), as in step 7 of module M00895.
4) 4-Amino-5-hydroxymethyl-2-methylpyrimidine diphosphate + 4-Methyl-5-(2-phosphooxyethyl)thiazole => Thiamin monophosphate. 4-Amino-5-hydroxymethyl-2-methylpyrimidine diphosphate + 4-Methyl-5-(2-phosphooxyethyl)thiazole <=> Diphosphate + Thiamin monophosphate (R03223, EC 2.5.1.3). Catalysed by thiamine-phosphate pyrophosphorylase: MDS_4078.

## Further reactions
Thiamin monophosphate => Thiamine. Thiamin monophosphate + H2O <=> Thiamine + Orthophosphate (R02135, EC 3.1.3.100). Catalysed by ribosome biogenesis GTPase / thiamine phosphate phosphatase: MDS_0699.
Thiamin diphosphate => Thiamin monophosphate. Thiamin diphosphate + H2O <=> Thiamin monophosphate + Orthophosphate (R00615, EC 3.6.1.-). Catalysed by ribosome biogenesis GTPase / thiamine phosphate phosphatase: MDS_0699.
Thiamin diphosphate => Thiamin triphosphate. Thiamin diphosphate + ADP <=> Thiamin triphosphate + AMP (R11319, EC 2.7.4.3). Catalysed by adenylate kinase: MDS_3686.
D-Glyceraldehyde 3-phosphate + Pyruvate => 1-Deoxy-D-xylulose 5-phosphate. Pyruvate + D-Glyceraldehyde 3-phosphate <=> 1-Deoxy-D-xylulose 5-phosphate + CO2 (R05636, EC 2.2.1.7). Catalysed by 1-deoxy-D-xylulose-5-phosphate synthase: MDS_4224.
[Enzyme]-cysteine + L-Cysteine => [Enzyme]-S-sulfanylcysteine. [Enzyme]-cysteine + L-Cysteine <=> [Enzyme]-S-sulfanylcysteine + L-Alanine (R07460, EC 2.8.1.7). Catalysed by cysteine desulfurase: MDS_3776.
